Model Exported from COBRA Toolbox (hongzhonglu/yeast_GEM_multi_omics_analysis): Tyrosine metabolism
Organism: Saccharomyces cerevisiae S288C
9 reactions and 7 genes.

1. aldehyde dehydrogenase (tryptophol, NAD)
   H+ + indol-3-ylacetaldehyde + NADH => NAD + tryptophol  (cytoplasm)
   Genes: ADH5 [YBR145W] or SFA1 [YDL168W] or ADH1 [YOL086C]

2. aldehyde dehydrogenase (tryptophol, NAD)
   H+ + indol-3-ylacetaldehyde + NADH => NAD + tryptophol  (cytoplasm)
   Genes: ADH4 [YGL256W] or ADH3 [YMR083W]

3. tyrosine transaminase
   3-(4-hydroxyphenyl)pyruvate + L-glutamate <=> 2-oxoglutarate + L-tyrosine  (cytoplasm)
   Genes: ARO8 [YGL202W]

4. tyrosine transaminase
   3-(4-hydroxyphenyl)pyruvate + L-glutamate => 2-oxoglutarate + L-tyrosine  (cytoplasm)
   Genes: AAT2 [YLR027C]

5. acid phosphatase / phosphotransferase
   H2O + O(4)-phospho-L-tyrosine => L-tyrosine + phosphate  (cytoplasm)

6. 4-Hydroxyphenylpyruvate:oxygen oxidoreductase (hydroxylating,decarboxylating)
   3-(4-hydroxyphenyl)pyruvate + oxygen => CO2 + homogentisate  (cytoplasm)

7. Homogentisate:oxygen 1,2-oxidoreductase (decyclizing)
   oxygen + homogentisate => H+ + 4-maleylacetoacetate  (cytoplasm)

8. 4-Maleylacetoacetate cis-trans-isomerase
   4-maleylacetoacetate => 4-fumarylacetoacetate  (cytoplasm)

9. 4-fumarylacetoacetate fumarylhydrolase
   H2O + 4-fumarylacetoacetate => fumarate + H+ + acetoacetate  (cytoplasm)